One subsystem of Lactobacillus pantheris DSM 15945 = JCM 12539 = NBRC 106106 (Tjmoutinho/Lactobacillus), a genome-scale metabolic model of Lacticaseibacillus pantheris DSM 15945 = JCM 12539 = NBRC 106106: 6 reactions and 9 genes.
The model file names no subsystems; reactions are grouped by the subsystem or pathway that their identifiers have in BiGG, VMH, KEGG or MetaCyc, so a group may be only a fragment of its pathway.

1. (S)-2-Methyl-3-oxopropanoyl-CoA:pyruvate carboxyltransferase, EC 2.1.3.1
   Pyruvate + D-methylmalonyl-CoA <-> Oxaloacetate + Propionyl-CoA  (cytosol)
   Genes: 1423783_._4_._peg_._405

2. Malonyl-CoA:pyruvate carboxytransferase, EC 2.1.3.1
   Pyruvate + Malonyl-CoA <-> Acetyl-CoA + Oxaloacetate  (cytosol)
   Genes: 1423783_._4_._peg_._405

3. propanoyl-CoA:phosphate propanoyltransferase, EC 2.3.1.-, 2.3.1.222, 2.3.1.8
   Phosphate + Propionyl-CoA <-> CoA + Propionyl phosphate  (cytosol)
   Genes: 1423783_._4_._peg_._893

4. ATP:propanoate phosphotransferase, EC 2.7.2.1, 2.7.2.15
   ATP + Propionate <-> ADP + Propionyl phosphate  (cytosol)
   Genes: 1423783_._4_._peg_._2283 or 1423783_._4_._peg_._256

5. 3-oxopropanoate:NADP+ oxidoreductase (CoA-malonylating), EC 1.2.1.-, 1.2.1.18, 1.2.1.75
   NADP + CoA + 3-Oxopropanoate <-> NADPH + H+ + Malonyl-CoA  (cytosol)
   Genes: 1423783_._4_._peg_._356

6. 2-Hydroxybutyrate:NAD+ oxidoreductase, EC 1.1.1.27
   NAD + 2-Hydroxybutyrate <-> NADH + H+ + 2-Oxobutyrate  (cytosol)
   Genes: 1423783_._4_._peg_._2224 or 1423783_._4_._peg_._917 or 1423783_._4_._peg_._918 or 1423783_._4_._peg_._919

Genes: 1423783_._4_._peg_._405, 1423783_._4_._peg_._356, 1423783_._4_._peg_._893, 1423783_._4_._peg_._2283, 1423783_._4_._peg_._256, 1423783_._4_._peg_._2224, 1423783_._4_._peg_._917, 1423783_._4_._peg_._918, 1423783_._4_._peg_._919

Subsystem: Propanoate metabolism